One subsystem of Path2Models BMID000000142011, a genome-scale metabolic model of Herbaspirillum seropedicae (strain SmR1): 12 reactions and 8 genes.
The model assigns no subsystems; reactions are grouped by the KEGG pathway of their KEGG reaction, so a group may be only a fragment of its pathway. Arrows are two-way because the pipeline did not curate directions.

reaction | equation | compartment | EC | gene rule | PMID
4-Oxalocrotonate carboxy-lyase | H(+) + (3E)-2-oxohex-3-enedioate <-> CO(2) + 2-Hydroxy-2,4-pentadienoate | intracellular | 4.1.1.77 | MetaCyc_GCTT_423_MONOMER | -
R02601 | H2O + 2-Hydroxy-2,4-pentadienoate <-> 4-hydroxy-2-oxopentanoate | intracellular | 4.2.1.-, 4.2.1.80 | MetaCyc_GCTT_1264_MONOMER or MetaCyc_GCTT_2670_MONOMER or MetaCyc_GCTT_3350_MONOMER | -
4-hydroxy-2-oxopentanoate pyruvate-lyase (acetaldehyde-forming) | pyruvate + acetaldehyde <-> 4-hydroxy-2-oxopentanoate | intracellular | 4.1.3.39 | MetaCyc_GCTT_2835_MONOMER | -
2-hydroxy-6-oxo-(2'-aminophenyl)-hexa-2,4-dienoate benzoylhydrolase | H2O + 2-Hydroxy-6-oxo-(2'-aminophenyl)-hexa-2,4-dienoate <-> H(+) + anthranilate + 2-Hydroxy-2,4-pentadienoate | intracellular | 3.7.1.-, 3.7.1.13 | - | -
Biphenyl-2,3-diol:oxygen 1,2-oxidoreductase (decyclizing) | H(+) + 2,6-Dioxo-6-phenylhexa-3-enoate <-> biphenyl-2,3-diol + dioxygen | intracellular | 1.13.11.39 | MetaCyc_GCTT_3948_MONOMER | -
biphenyl,NADH2:oxygen oxidoreductase (2,3-hydroxylating) | H(+) + NADH(2-) + biphenyl + dioxygen <-> (1S,2R)-3-phenylcyclohexa-3,5-diene-1,2-diol + NAD(+) | intracellular | 1.14.12.18 | Hsero_3662 | -
biphenyl,NADH:oxygen oxidoreductase (2,3-hydroxylating) | H(+) + biphenyl + dioxygen + NADPH <-> (1S,2R)-3-phenylcyclohexa-3,5-diene-1,2-diol + NADP(+) | intracellular | 1.14.12.18 | Hsero_3662 | -
R05262 | H(+) + dioxygen + NADPH + 4-chlorobiphenyl <-> NADP(+) + (1S,2R)-3-(4-chlorophenyl)cyclohexa-3,5-diene-1,2-diol | intracellular | 1.14.12.18 | Hsero_3662 | -
biphenyl,NADH:oxygen oxidoreductase (2,3-hydroxylating) | H(+) + NADH(2-) + dioxygen + 4-chlorobiphenyl <-> (1S,2R)-3-(4-chlorophenyl)cyclohexa-3,5-diene-1,2-diol + NAD(+) | intracellular | 1.14.12.18 | Hsero_3662 | -
acetaldehyde:NAD+ oxidoreductase (CoA-acetylating) | H(+) + NADH(2-) + acetyl-CoA(4-) <-> CoA + acetaldehyde + NAD(+) | intracellular | 1.2.1.10 | MetaCyc_GCTT_1896_MONOMER | -
9H-carbazole,NADPH:oxygen oxidoreductase (2,3-hydroxylating) | H(+) + 9H-carbazole + dioxygen + NADPH <-> 2'-aminobiphenyl-2,3-diol + NADP(+) | intracellular | 1.14.12.22 | - | -
R05415 | H(+) + 2-Hydroxy-6-oxo-(2'-aminophenyl)-hexa-2,4-dienoate <-> 2'-aminobiphenyl-2,3-diol + dioxygen | intracellular | 1.13.11.-, 1.13.11.39 | MetaCyc_GCTT_3948_MONOMER | -

Subsystem: Dioxin degradation